Reactions with no subsystem in Aliivibrio salmonicida (part 1 of 3)
Subsystem of Aliivibrio_salmonicida_A_A25_bc69_testmultiplegenomes (TheMEMOLab/SalmonMicrobialGenomeAtlas_SMGA), a genome-scale metabolic model of Aliivibrio salmonicida. It holds 305 reactions and 259 genes.

- 2 H2O + 2 Ferricytochrome c-553 -> 2 H+ + Hydrogen peroxide + 2 Ferrocytochrome c-553 in the cytosol. ferrocytochrome c hydrogen peroxide oxidoreductase (EC 1.11.1.5), encoded by Aliivibrio_salmonicida_A_A25_bc69__testmultiplegenomes.RAST.CDS.3409 or Aliivibrio_salmonicida_A_A25_bc69__testmultiplegenomes.RAST.CDS.2321.
- NAD+ + D-Mannitol 1-phosphate <-> H+ + NADH + D-Fructose 6-phosphate in the cytosol. D Mannitol 1 phosphate NAD plus 5 oxidoreductase (EC 1.1.1.17), encoded by Aliivibrio_salmonicida_A_A25_bc69__testmultiplegenomes.RAST.CDS.2641.
- D-Glucose 6-phosphate <-> D-Fructose 6-phosphate in the cytosol. D glucose 6 phosphate aldose ketose isomerase (EC 5.3.1.9), encoded by Aliivibrio_salmonicida_A_A25_bc69__testmultiplegenomes.RAST.CDS.271.
- D-Mannose 6-phosphate <-> D-Fructose 6-phosphate in the cytosol. D mannose 6 phosphate aldose ketose isomerase (EC 5.3.1.8), encoded by Aliivibrio_salmonicida_A_A25_bc69__testmultiplegenomes.RAST.CDS.3724 or Aliivibrio_salmonicida_A_A25_bc69__testmultiplegenomes.RAST.CDS.3888 or Aliivibrio_salmonicida_A_A25_bc69__testmultiplegenomes.RAST.CDS.1502 or Aliivibrio_salmonicida_A_A25_bc69__testmultiplegenomes.RAST.CDS.3736 or Aliivibrio_salmonicida_A_A25_bc69__testmultiplegenomes.RAST.CDS.3725 or Aliivibrio_salmonicida_A_A25_bc69__testmultiplegenomes.RAST.CDS.2867.
- H2O + 6-Phospho-beta-D-glucosyl-(1,4)-D-glucose -> D-Glucose + D-Glucose 6-phosphate in the cytosol. 6 phospho beta D glucosyl 1 4 D glucose 6 phosphoglucohydrolase (EC 3.2.1.86), encoded by Aliivibrio_salmonicida_A_A25_bc69__testmultiplegenomes.RAST.CDS.3845 or Aliivibrio_salmonicida_A_A25_bc69__testmultiplegenomes.RAST.CDS.3844 or Aliivibrio_salmonicida_A_A25_bc69__testmultiplegenomes.RAST.CDS.595.
- H2O + Arbutin 6-phosphate <-> D-Glucose 6-phosphate + Hydroquinone in the cytosol. Arbutin 6 phosphate glucohydrolase (EC 3.2.1.86), encoded by Aliivibrio_salmonicida_A_A25_bc69__testmultiplegenomes.RAST.CDS.3845 or Aliivibrio_salmonicida_A_A25_bc69__testmultiplegenomes.RAST.CDS.3844 or Aliivibrio_salmonicida_A_A25_bc69__testmultiplegenomes.RAST.CDS.595.
- Maltose + Maltohexaose <-> D-Glucose + Maltoheptaose in the cytosol. Amylomaltase maltohexaose (EC 2.4.1.25), encoded by Aliivibrio_salmonicida_A_A25_bc69__testmultiplegenomes.RAST.CDS.4281 or Aliivibrio_salmonicida_A_A25_bc69__testmultiplegenomes.RAST.CDS.4282.
- H2O + L-Cystathionine -> Ammonium + Pyruvate + L-Homocysteine in the cytosol. Cystathionine L homocysteine lyase deaminating (EC 4.4.1.8), encoded by Aliivibrio_salmonicida_A_A25_bc69__testmultiplegenomes.RAST.CDS.1582.
- Pyruvate + CTP -> H+ + Phosphoenolpyruvate + CDP in the cytosol. CTP pyruvate 2 O phosphotransferase (EC 2.7.1.40), encoded by Aliivibrio_salmonicida_A_A25_bc69__testmultiplegenomes.RAST.CDS.2541 or Aliivibrio_salmonicida_A_A25_bc69__testmultiplegenomes.RAST.CDS.3107 or Aliivibrio_salmonicida_A_A25_bc69__testmultiplegenomes.RAST.CDS.3106.
- CDP + grxr <-> H2O + DCDP + grxo in the cytosol. ribonucleoside diphosphate reductase CDP glutaredoxin, encoded by Aliivibrio_salmonicida_A_A25_bc69__testmultiplegenomes.RAST.CDS.1930 or Aliivibrio_salmonicida_A_A25_bc69__testmultiplegenomes.RAST.CDS.1003.
- 3'-Phosphoadenylyl sulfate + grxr <-> H+ + Adenosine 3',5'-bisphosphate + Sulfite + grxo in the cytosol. phosphoadenylyl sulfate reductase glutaredoxin (EC 1.8.4.8), encoded by Aliivibrio_salmonicida_A_A25_bc69__testmultiplegenomes.RAST.CDS.1003 or Aliivibrio_salmonicida_A_A25_bc69__testmultiplegenomes.RAST.CDS.1930.
- ADP + grxr <-> H2O + DADP + grxo in the cytosol. ribonucleoside diphosphate reductase ADP glutaredoxin, encoded by Aliivibrio_salmonicida_A_A25_bc69__testmultiplegenomes.RAST.CDS.1003 or Aliivibrio_salmonicida_A_A25_bc69__testmultiplegenomes.RAST.CDS.1930.
- H+ + GMP + DATP <-> GDP + DADP in the cytosol. Guanylate kinase, encoded by Aliivibrio_salmonicida_A_A25_bc69__testmultiplegenomes.RAST.CDS.98.
- UDP + grxr <-> H2O + DUDP + grxo in the cytosol. ribonucleoside diphosphate reductase UDP glutaredoxin, encoded by Aliivibrio_salmonicida_A_A25_bc69__testmultiplegenomes.RAST.CDS.1003 or Aliivibrio_salmonicida_A_A25_bc69__testmultiplegenomes.RAST.CDS.1930.
- H2O + Adenosine 3',5'-bisphosphate -> Phosphate + AMP in the cytosol. Adenosine 3 5 bisphosphate 3 phosphohydrolase (EC 3.1.3.7), encoded by Aliivibrio_salmonicida_A_A25_bc69__testmultiplegenomes.RAST.CDS.2735.
- Pyruvate + UTP -> H+ + UDP + Phosphoenolpyruvate in the cytosol. UTP pyruvate 2 O phosphotransferase (EC 2.7.1.40), encoded by Aliivibrio_salmonicida_A_A25_bc69__testmultiplegenomes.RAST.CDS.3106 or Aliivibrio_salmonicida_A_A25_bc69__testmultiplegenomes.RAST.CDS.3107 or Aliivibrio_salmonicida_A_A25_bc69__testmultiplegenomes.RAST.CDS.2541.
- H2O + 3-Phospho-D-glyceroyl phosphate -> H+ + Phosphate + 3-Phospho-D-glycerate in the cytosol. 3 Phospho D glyceroyl phosphate phosphohydrolase (EC 3.6.1.7), encoded by Aliivibrio_salmonicida_A_A25_bc69__testmultiplegenomes.RAST.CDS.1127.
- Acetyl-CoA + Maltose -> CoA + Acetyl-maltose in the cytosol. Acetyl CoA maltose O acetyltransferase (EC 2.3.1.79), encoded by Aliivibrio_salmonicida_A_A25_bc69__testmultiplegenomes.RAST.CDS.1392.
- NAD+ + Dihydrolipoamide <-> H+ + NADH + Lipoamide in the cytosol. Dihydrolipoamide NAD plus oxidoreductase (EC 1.8.1.4), encoded by Aliivibrio_salmonicida_A_A25_bc69__testmultiplegenomes.RAST.CDS.2583 or Aliivibrio_salmonicida_A_A25_bc69__testmultiplegenomes.RAST.CDS.2464.
- NAD+ + 3-Hydroxy-2-methylpropanoate <-> H+ + NADH + 2-Methyl-3-oxopropanoate in the cytosol. 3 Hydroxy 2 methylpropanoate NAD plus oxidoreductase (EC 1.1.1.31), encoded by Aliivibrio_salmonicida_A_A25_bc69__testmultiplegenomes.RAST.CDS.2102 or Aliivibrio_salmonicida_A_A25_bc69__testmultiplegenomes.RAST.CDS.16.
- O-Succinylbenzoyl-CoA -> CoA + 1,4-Dihydroxy-2-naphthoate in the cytosol. O Succinylbenzoyl CoA 1 4 dihydroxy 2 naphthoate lyase (EC 4.1.3.36), encoded by Aliivibrio_salmonicida_A_A25_bc69__testmultiplegenomes.RAST.CDS.909.
- Hydroxy ethyl Thiamin diphosphate + 2-Oxobutanoate <-> Thiamine diphosphate + (S)-2-Aceto-2-hydroxybutanoate in the cytosol. S 2 Aceto 2 hydroxybutanoate pyruvate lyase carboxylating (EC 2.2.1.6), encoded by (Aliivibrio_salmonicida_A_A25_bc69__testmultiplegenomes.RAST.CDS.2828 or Aliivibrio_salmonicida_A_A25_bc69__testmultiplegenomes.RAST.CDS.2546) and (Aliivibrio_salmonicida_A_A25_bc69__testmultiplegenomes.RAST.CDS.2545 or Aliivibrio_salmonicida_A_A25_bc69__testmultiplegenomes.RAST.CDS.2829).
- 40.1102 ATP + 35.5403 H2O + 0.00280616 Thiamine diphosphate + 0.00280616 Riboflavin + 0.00280616 NAD+ + 0.00280616 Fe2+ + 0.00280616 Iron (Fe3+) + 0.00280616 NADP+ + 0.219088 L-Glutamate + 0.219088 L-Glutamine + 0.00280616 Reduced glutathione + 0.00280616 CoA + 0.0908319 UTP + 0.00280616 FMN + 0.00280616 FAD + 0.00280616 Pyridoxal 5'-phosphate + 0.127801 L-Methionine + 0.00280616 S-Adenosyl-L-methionine + 0.179456 L-Serine + 0.427934 L-Alanine + 0.00280616 Protoheme + 0.135407 GTP + 0.200831 L-Aspartate + 0.50987 Glycine + 0.00280616 UDP-N-acetyl-D-glucosamine + 0.285438 L-Lysine + 0.200831 L-Asparagine + 0.0841036 CTP + 0.00280616 Sulfate + 0.246697 L-Arginine + 0.00280616 Putrescine + 0.0472019 L-Tryptophan + 0.154519 L-Phenylalanine + 0.120677 L-Tyrosine + 0.211073 L-Threonine + 0.0761465 L-Cysteine + 0.00280616 5,6,7,8-Tetrahydrofolate + 0.00280616 10-Formyltetrahydrofolate + 0.00280616 5-Methyltetrahydrofolate + 0.00280616 Biotin + 0.0194833 DATP + 0.0792636 L-Histidine + 0.352233 L-Valine + 0.184355 L-Proline + 0.00280616 Adenosylcobalamin + 0.0125616 DGTP + 0.0194833 DTTP + 0.0125616 DCTP + 0.00280616 Siroheme + 0.0250106 Undecaprenyl diphosphate + 0.00280616 Zinc + 0.00280616 Spermidine + 0.00280616 Potassium + 0.375389 L-Leucine + 0.241799 L-Isoleucine + 0.00280616 ACP + 0.00280616 Calcium + 0.00280616 Copper + 0.00280616 Magnesium + 0.00280616 Manganese + 0.00280616 Chloride + 0.00280616 Co2+ + 0.00280616 Ubiquinone-8 + 0.00280616 Menaquinone 8 + 0.00280616 2-Demethylmenaquinone 8 + 0.0250106 Core oligosaccharide lipid A + 0.0311453 Phosphatidylglycerol (dioctadecanoyl, n-C18:0) + 0.0311453 Phosphatidylethanolamine (dioctadecanoyl, n-C18:0) + 0.0250106 PGP + 0.0311453 Cardiolipin (tetraoctadecanoyl, n-C18:0) + proteinsynth + dnarep + rnatrans -> 40 H+ + 40 ADP + 39.9972 Phosphate + Biomass: total + 0.484608 Diphosphate + 0.00280616 5,6-Dimethylbenzimidazole + 0.00280616 Cobinamide + 0.00280616 Apoprotein + 0.0250106 PGPm1 in the cytosol. GramNegativeBiomass auto biomass, no gene assigned.
- Undecaprenyl-diphospho-N-acetylmuramoyl-(N-acetylglucosamine)-L-ala-D-glu-meso-2,6-diaminopimeloyl-D-ala-D-ala + PGPm1 <-> Undecaprenyl diphosphate + PGP in the cytosol. Peptidoglycan subunit synthesis, encoded by Aliivibrio_salmonicida_A_A25_bc69__testmultiplegenomes.RAST.CDS.2580 or Aliivibrio_salmonicida_A_A25_bc69__testmultiplegenomes.RAST.CDS.2448.
- (O16 antigen)x2 undecaprenyl diphosphate + O16 antigen undecaprenyl diphosphate <-> Undecaprenyl diphosphate + (O16 antigen)x3 undecaprenyl diphosphate in the cytosol. O16 antigen polymerase periplasm, encoded by Aliivibrio_salmonicida_A_A25_bc69__testmultiplegenomes.RAST.CDS.142.
- ATP + H2O + Selenomethionine -> H+ + Phosphate + Diphosphate + Se-Adenosylselenomethionine in the cytosol. ATP L selenomethione S adenosyltransferase (EC 2.5.1.6), encoded by Aliivibrio_salmonicida_A_A25_bc69__testmultiplegenomes.RAST.CDS.435.
- ATP + Ammonium + Undecaprenyl-diphospho-N-acetylmuramoyl-(N-acetylglucosamine)-L-alanyl-D-glutamyl-L-lysyl-D-alanyl-D-alanine -> H+ + ADP + Phosphate + Undecaprenyl-diphospho-N-acetylmuramoyl-(N-acetylglucosamine)-L-alanyl-D-glutaminyl-L-lysyl-D-alanyl-D-alanine in the cytosol. Undecaprenyl diphospho N acetylmuramoyl N acetylglucosamine (EC 6.3.1.2), encoded by Aliivibrio_salmonicida_A_A25_bc69__testmultiplegenomes.RAST.CDS.90.
- ATP + Ammonium + Undecaprenyl-diphospho-N-acetylmuramoyl-(N-acetylglucosamine)-L-ala-D-glu-meso-2,6-diaminopimeloyl-D-ala-D-ala -> H+ + ADP + Phosphate + Undecaprenyl-diphospho-N-acetylmuramoyl-(N-acetylglucosamine)-L-alanyl-D-glutaminyl-meso-2,6-diaminopimeloyl-D-alanyl-D-alanine in the cytosol. Undecaprenyl diphospho N acetylmuramoyl N acetylglucosamine (EC 6.3.1.2), encoded by Aliivibrio_salmonicida_A_A25_bc69__testmultiplegenomes.RAST.CDS.90.
- Isopentenyl diphosphate + All trans Pentaprenyl diphosphate -> H+ + Diphosphate + All trans Hexaprenyl diphosphate in the cytosol. R05613 (EC 2.5.1.-, 2.5.1.33), encoded by Aliivibrio_salmonicida_A_A25_bc69__testmultiplegenomes.RAST.CDS.244.
- Isopentenyl diphosphate + All trans Hexaprenyl diphosphate -> H+ + Diphosphate + All-trans-Heptaprenyl diphosphate in the cytosol. R05612 (EC 2.5.1.-, 2.5.1.30), encoded by Aliivibrio_salmonicida_A_A25_bc69__testmultiplegenomes.RAST.CDS.244.
- 2 O2 + NADH + 2 Nitric oxide -> H+ + NAD+ + 2 Nitrate in the cytosol. nitric oxide NADPH2 oxygen oxidoreductase (EC 1.14.12.17), encoded by Aliivibrio_salmonicida_A_A25_bc69__testmultiplegenomes.RAST.CDS.2599.
- 2 O2 + NADPH + 2 Nitric oxide -> H+ + NADP+ + 2 Nitrate in the cytosol. nitric oxide NADPH2 oxygen oxidoreductase (EC 1.14.12.17), encoded by Aliivibrio_salmonicida_A_A25_bc69__testmultiplegenomes.RAST.CDS.2599.
- H2O + 5-Hydroxyisourate -> H+ + CO2 + alltn_R in the cytosol. R06063, encoded by unknown gene.
- H2O + 5-Hydroxyisourate -> H+ + CO2 + Allantoin in the cytosol. R06064, encoded by unknown gene.
- ATP + CoA + Fatty acid (Iso-C14:0) -> Diphosphate + AMP + itdcoa in the cytosol. FACOAL140ISO (EC 6.2.1.3), encoded by Aliivibrio_salmonicida_A_A25_bc69__testmultiplegenomes.RAST.CDS.2547 or Aliivibrio_salmonicida_A_A25_bc69__testmultiplegenomes.RAST.CDS.869 or Aliivibrio_salmonicida_A_A25_bc69__testmultiplegenomes.RAST.CDS.519 or Aliivibrio_salmonicida_A_A25_bc69__testmultiplegenomes.RAST.CDS.2539.
- Glycerol 3-phosphate + itdcoa -> CoA + 1itdecg3p in the cytosol. isotetradecanoyl glycerol 3 phosphate O acyltransferase (EC 2.3.1.15), encoded by Aliivibrio_salmonicida_A_A25_bc69__testmultiplegenomes.RAST.CDS.2717.
- ATP + CoA + Fatty acid (Anteiso-C15:0) -> Diphosphate + AMP + aipdcoa in the cytosol. FACOAL150anteiso (EC 6.2.1.3), encoded by Aliivibrio_salmonicida_A_A25_bc69__testmultiplegenomes.RAST.CDS.2539 or Aliivibrio_salmonicida_A_A25_bc69__testmultiplegenomes.RAST.CDS.519 or Aliivibrio_salmonicida_A_A25_bc69__testmultiplegenomes.RAST.CDS.869 or Aliivibrio_salmonicida_A_A25_bc69__testmultiplegenomes.RAST.CDS.2547.
- Glycerol 3-phosphate + aipdcoa -> CoA + 1aipdecg3p in the cytosol. anteisopentadecanoyl glycerol 3 phosphate O acyltransferase (EC 2.3.1.15), encoded by Aliivibrio_salmonicida_A_A25_bc69__testmultiplegenomes.RAST.CDS.2717.
- ATP + CoA + Fatty acid (Iso-C15:0) -> Diphosphate + AMP + ipdcoa in the cytosol. FACOAL150ISO (EC 6.2.1.3), encoded by Aliivibrio_salmonicida_A_A25_bc69__testmultiplegenomes.RAST.CDS.2539 or Aliivibrio_salmonicida_A_A25_bc69__testmultiplegenomes.RAST.CDS.519 or Aliivibrio_salmonicida_A_A25_bc69__testmultiplegenomes.RAST.CDS.869 or Aliivibrio_salmonicida_A_A25_bc69__testmultiplegenomes.RAST.CDS.2547.
- Glycerol 3-phosphate + ipdcoa -> CoA + 1ipdecg3p in the cytosol. isopentadecanoyl glycerol 3 phosphate O acyltransferase (EC 2.3.1.15), encoded by Aliivibrio_salmonicida_A_A25_bc69__testmultiplegenomes.RAST.CDS.2717.
- ATP + CoA + Fatty acid (iso-C16:0) -> Diphosphate + AMP + ihdcoa in the cytosol. FACOAL160ISO (EC 6.2.1.3), encoded by Aliivibrio_salmonicida_A_A25_bc69__testmultiplegenomes.RAST.CDS.2539 or Aliivibrio_salmonicida_A_A25_bc69__testmultiplegenomes.RAST.CDS.519 or Aliivibrio_salmonicida_A_A25_bc69__testmultiplegenomes.RAST.CDS.869 or Aliivibrio_salmonicida_A_A25_bc69__testmultiplegenomes.RAST.CDS.2547.
- Glycerol 3-phosphate + ihdcoa -> CoA + 1ihdecg3p in the cytosol. isohexadecanoyl glycerol 3 phosphate O acyltransferase (EC 2.3.1.15), encoded by Aliivibrio_salmonicida_A_A25_bc69__testmultiplegenomes.RAST.CDS.2717.
- ATP + CoA + Fatty acid (Anteiso-C17:0) -> Diphosphate + AMP + aihpdcoa in the cytosol. FACOAL170anteiso (EC 6.2.1.3), encoded by Aliivibrio_salmonicida_A_A25_bc69__testmultiplegenomes.RAST.CDS.519 or Aliivibrio_salmonicida_A_A25_bc69__testmultiplegenomes.RAST.CDS.2539 or Aliivibrio_salmonicida_A_A25_bc69__testmultiplegenomes.RAST.CDS.2547 or Aliivibrio_salmonicida_A_A25_bc69__testmultiplegenomes.RAST.CDS.869.
- Glycerol 3-phosphate + aihpdcoa -> CoA + 1aihpdecg3p in the cytosol. anteisoheptadecanoyl glycerol 3 phosphate O acyltransferase (EC 2.3.1.15), encoded by Aliivibrio_salmonicida_A_A25_bc69__testmultiplegenomes.RAST.CDS.2717.
- ATP + CoA + Fatty acid (Iso-C17:0) -> Diphosphate + AMP + ihpdcoa in the cytosol. FACOAL170ISO (EC 6.2.1.3), encoded by Aliivibrio_salmonicida_A_A25_bc69__testmultiplegenomes.RAST.CDS.869 or Aliivibrio_salmonicida_A_A25_bc69__testmultiplegenomes.RAST.CDS.2547 or Aliivibrio_salmonicida_A_A25_bc69__testmultiplegenomes.RAST.CDS.2539 or Aliivibrio_salmonicida_A_A25_bc69__testmultiplegenomes.RAST.CDS.519.
- Glycerol 3-phosphate + ihpdcoa -> CoA + 1ihpdecg3p in the cytosol. isoheptadecanoyl glycerol 3 phosphate O acyltransferase (EC 2.3.1.15), encoded by Aliivibrio_salmonicida_A_A25_bc69__testmultiplegenomes.RAST.CDS.2717.
- H+ + NADH + 2-C-methyl-D-erythritol 2,4-cyclodiphosphate -> H2O + NAD+ + 1-hydroxy-2-methyl-2-(E)-butenyl 4-diphosphate in the cytosol. 2C methyl D erythritol 2 4 cyclodiphosphate dehydratase, encoded by unknown gene.
- 4-methyl-3-hydroxy-hexanoyl-ACP <-> H2O + 4mthex2eACP in the cytosol. 4 methyl 3 hydroxy hexanoyl ACP hydro lyase (EC 4.2.1.0), encoded by Aliivibrio_salmonicida_A_A25_bc69__testmultiplegenomes.RAST.CDS.2251 or Aliivibrio_salmonicida_A_A25_bc69__testmultiplegenomes.RAST.CDS.1455.
- 6m3hocACP <-> H2O + 6mtoct2eACP in the cytosol. 6 methyl 3 hydroxy octanoyl ACP hydro lyase (EC 4.2.1.0), encoded by Aliivibrio_salmonicida_A_A25_bc69__testmultiplegenomes.RAST.CDS.1455.
- 8m3hdcaACP <-> H2O + 8mtdec2eACP in the cytosol. 8 methyl 3 hydroxy decanoyl ACP hydro lyase (EC 4.2.1.0), encoded by Aliivibrio_salmonicida_A_A25_bc69__testmultiplegenomes.RAST.CDS.1455.
- 10m3hddcaACP <-> H2O + 10mtddec2eACP in the cytosol. 10 methyl 3 hydroxy dodecanoyl ACP hydro lyase (EC 4.2.1.0), encoded by Aliivibrio_salmonicida_A_A25_bc69__testmultiplegenomes.RAST.CDS.2251 or Aliivibrio_salmonicida_A_A25_bc69__testmultiplegenomes.RAST.CDS.1455.
- 12m3hmyrsACP <-> H2O + 12mtmrs2eACP in the cytosol. 12 methyl 3 hydroxy tetra decanoyl ACP hydro lyase (EC 4.2.1.0), encoded by Aliivibrio_salmonicida_A_A25_bc69__testmultiplegenomes.RAST.CDS.1455.
- 14m3hpalmACP <-> H2O + 14mtpalm2eACP in the cytosol. 14 methyl 3 hydroxy hexa decanoyl ACP hydro lyase (EC 4.2.1.0), encoded by Aliivibrio_salmonicida_A_A25_bc69__testmultiplegenomes.RAST.CDS.2251 or Aliivibrio_salmonicida_A_A25_bc69__testmultiplegenomes.RAST.CDS.1455.
- 5m3hhexACP <-> H2O + 5mthex2eACP in the cytosol. 5 methyl 3 hydroxy hexanoyl ACP hydro lyase (EC 4.2.1.0), encoded by Aliivibrio_salmonicida_A_A25_bc69__testmultiplegenomes.RAST.CDS.2251 or Aliivibrio_salmonicida_A_A25_bc69__testmultiplegenomes.RAST.CDS.1455.
- 7m3hocACP <-> H2O + 7mtoct2eACP in the cytosol. 7 methyl 3 hydroxy octanoyl ACP hydro lyase (EC 4.2.1.0), encoded by Aliivibrio_salmonicida_A_A25_bc69__testmultiplegenomes.RAST.CDS.2251 or Aliivibrio_salmonicida_A_A25_bc69__testmultiplegenomes.RAST.CDS.1455.
- 9m3hdcaACP <-> H2O + 9mtdec2eACP in the cytosol. 9 methyl 3 hydroxy decanoyl ACP hydro lyase (EC 4.2.1.0), encoded by Aliivibrio_salmonicida_A_A25_bc69__testmultiplegenomes.RAST.CDS.1455.
- 11m3hddcaACP <-> H2O + 11mtddec2eACP in the cytosol. 11 methyl 3 hydroxy dodecanoyl ACP hydro lyase (EC 4.2.1.0), encoded by Aliivibrio_salmonicida_A_A25_bc69__testmultiplegenomes.RAST.CDS.1455 or Aliivibrio_salmonicida_A_A25_bc69__testmultiplegenomes.RAST.CDS.2251.
- 13m3hmyrsACP <-> H2O + 13mtmrs2eACP in the cytosol. 13 methyl 3 hydroxy tetra decanoyl ACP hydro lyase (EC 4.2.1.0), encoded by Aliivibrio_salmonicida_A_A25_bc69__testmultiplegenomes.RAST.CDS.1455.
- 15m3hpalmACP <-> H2O + 15mtpalm2eACP in the cytosol. 15 methyl 3 hydroxy hexa decanoyl ACP hydro lyase (EC 4.2.1.0), encoded by Aliivibrio_salmonicida_A_A25_bc69__testmultiplegenomes.RAST.CDS.1455 or Aliivibrio_salmonicida_A_A25_bc69__testmultiplegenomes.RAST.CDS.2251.
- CoA + Myristoyl-ACP (n-C14:0ACP) <-> Tetradecanoyl-CoA (n-C14:0CoA) + ACP in the cytosol. Acyl carrier protein acetyltransferase, encoded by Aliivibrio_salmonicida_A_A25_bc69__testmultiplegenomes.RAST.CDS.2016.
- H+ + CoA + Octadecanoyl-ACP (n-C18:0ACP) <-> ACP + Stearoyl-CoA (n-C18:0CoA) in the cytosol. stearyl ACP acyl carrier protein transferase (EC 2.3.1.3), encoded by Aliivibrio_salmonicida_A_A25_bc69__testmultiplegenomes.RAST.CDS.2016.
- ATP + ACP + Tetradecenoate (n-C14:1) -> 2 H+ + Diphosphate + AMP + Cis-tetradec-7-enoyl-[acyl-carrier protein] (n-C14:1) in the cytosol. acyl acyl carrier protein synthetase n C14 1 (EC 6.2.1.20), encoded by Aliivibrio_salmonicida_A_A25_bc69__testmultiplegenomes.RAST.CDS.2014 or Aliivibrio_salmonicida_A_A25_bc69__testmultiplegenomes.RAST.CDS.1986.
- 2 H+ + Glycerol 3-phosphate + Cis-tetradec-7-enoyl-[acyl-carrier protein] (n-C14:1) -> ACP + 1-tetradec-7-enoyl-sn-glycerol 3-phosphate in the cytosol. glycerol 3 phosphate acyltransferase C14 1 (EC 2.3.1.15), encoded by Aliivibrio_salmonicida_A_A25_bc69__testmultiplegenomes.RAST.CDS.2717 or (Aliivibrio_salmonicida_A_A25_bc69__testmultiplegenomes.RAST.CDS.1986 or Aliivibrio_salmonicida_A_A25_bc69__testmultiplegenomes.RAST.CDS.2014).
- H2O + 1-tetradec-7-enoyl-sn-glycerol 3-phosphate -> 2 H+ + Glycerol 3-phosphate + Tetradecenoate (n-C14:1) in the cytosol. Lysophospholipase L1 2 acylglycerophosphotidate n C14 1 periplasm (EC 3.1.1.5), encoded by (Aliivibrio_salmonicida_A_A25_bc69__testmultiplegenomes.RAST.CDS.3784 or Aliivibrio_salmonicida_A_A25_bc69__testmultiplegenomes.RAST.CDS.3757) or (Aliivibrio_salmonicida_A_A25_bc69__testmultiplegenomes.RAST.CDS.1714 or Aliivibrio_salmonicida_A_A25_bc69__testmultiplegenomes.RAST.CDS.2755).
- Glycerol 3-phosphate + Dodecanoyl-ACP (n-C12:0ACP) -> ACP + 1-dodecanoyl-sn-glycerol 3-phosphate in the cytosol. glycerol 3 phosphate acyltransferase C12 0 (EC 2.3.1.15), encoded by Aliivibrio_salmonicida_A_A25_bc69__testmultiplegenomes.RAST.CDS.2717 or (Aliivibrio_salmonicida_A_A25_bc69__testmultiplegenomes.RAST.CDS.2014 or Aliivibrio_salmonicida_A_A25_bc69__testmultiplegenomes.RAST.CDS.1986).
- H2O + 1-dodecanoyl-sn-glycerol 3-phosphate <-> H+ + Glycerol 3-phosphate + Dodecanoate (n-C12:0) in the cytosol. Lysophospholipase L1 2 acylglycerophosphotidate n C12 0 periplasm (EC 3.1.1.5), encoded by (Aliivibrio_salmonicida_A_A25_bc69__testmultiplegenomes.RAST.CDS.3784 or Aliivibrio_salmonicida_A_A25_bc69__testmultiplegenomes.RAST.CDS.3757) or (Aliivibrio_salmonicida_A_A25_bc69__testmultiplegenomes.RAST.CDS.1714 or Aliivibrio_salmonicida_A_A25_bc69__testmultiplegenomes.RAST.CDS.2755).
- ATP + ACP + Dodecanoate (n-C12:0) -> H+ + Diphosphate + AMP + Dodecanoyl-ACP (n-C12:0ACP) in the cytosol. laurate acyl carrier protein ligase (EC 6.2.1.20), encoded by Aliivibrio_salmonicida_A_A25_bc69__testmultiplegenomes.RAST.CDS.1986 or Aliivibrio_salmonicida_A_A25_bc69__testmultiplegenomes.RAST.CDS.2014.
- H2O + 1-Acyl-sn-glycero-3-phosphoethanolamine (n-C12:0) <-> H+ + Sn-Glycero-3-phosphoethanolamine + Dodecanoate (n-C12:0) in the cytosol. Lysophospholipase L1 2 acylglycerophosphoethanolamine n C12 0 periplasm (EC 3.1.1.5), encoded by (Aliivibrio_salmonicida_A_A25_bc69__testmultiplegenomes.RAST.CDS.3784 or Aliivibrio_salmonicida_A_A25_bc69__testmultiplegenomes.RAST.CDS.3757) or (Aliivibrio_salmonicida_A_A25_bc69__testmultiplegenomes.RAST.CDS.2755 or Aliivibrio_salmonicida_A_A25_bc69__testmultiplegenomes.RAST.CDS.1714).
- H2O + 1-Acyl-sn-glycero-3-phosphoglycerol (n-C12:0) <-> H+ + Dodecanoate (n-C12:0) + Glycerophosphoglycerol in the cytosol. Lysophospholipase L1 2 acylglycerophosphoglycerol n C12 0 periplasm (EC 3.1.1.5), encoded by (Aliivibrio_salmonicida_A_A25_bc69__testmultiplegenomes.RAST.CDS.3784 or Aliivibrio_salmonicida_A_A25_bc69__testmultiplegenomes.RAST.CDS.3757) or (Aliivibrio_salmonicida_A_A25_bc69__testmultiplegenomes.RAST.CDS.2755 or Aliivibrio_salmonicida_A_A25_bc69__testmultiplegenomes.RAST.CDS.1714).
- H2O + 2-dodecanoyl-sn-glycerol 3-phosphate <-> 2 H+ + Glycerol 3-phosphate + Dodecanoate (n-C12:0) in the cytosol. Lysophospholipase L2 2 acylglycerophosphotidate n C12 0 (EC 3.1.1.5), encoded by (Aliivibrio_salmonicida_A_A25_bc69__testmultiplegenomes.RAST.CDS.3784 or Aliivibrio_salmonicida_A_A25_bc69__testmultiplegenomes.RAST.CDS.3757) or (Aliivibrio_salmonicida_A_A25_bc69__testmultiplegenomes.RAST.CDS.1714 or Aliivibrio_salmonicida_A_A25_bc69__testmultiplegenomes.RAST.CDS.2755).
- H2O + 2-Acyl-sn-glycero-3-phosphoethanolamine (n-C12:0) <-> H+ + Sn-Glycero-3-phosphoethanolamine + Dodecanoate (n-C12:0) in the cytosol. Lysophospholipase L2 2 acylglycerophosphoethanolamine n C12 0 (EC 3.1.1.5), encoded by (Aliivibrio_salmonicida_A_A25_bc69__testmultiplegenomes.RAST.CDS.3757 or Aliivibrio_salmonicida_A_A25_bc69__testmultiplegenomes.RAST.CDS.3784) or (Aliivibrio_salmonicida_A_A25_bc69__testmultiplegenomes.RAST.CDS.1714 or Aliivibrio_salmonicida_A_A25_bc69__testmultiplegenomes.RAST.CDS.2755).
- H2O + 2-Acyl-sn-glycero-3-phosphoglycerol (n-C12:0) <-> H+ + Dodecanoate (n-C12:0) + Glycerophosphoglycerol in the cytosol. Lysophospholipase L2 2 acylglycerophosphoglycerol n C12 0 (EC 3.1.1.5), encoded by (Aliivibrio_salmonicida_A_A25_bc69__testmultiplegenomes.RAST.CDS.3784 or Aliivibrio_salmonicida_A_A25_bc69__testmultiplegenomes.RAST.CDS.3757) or (Aliivibrio_salmonicida_A_A25_bc69__testmultiplegenomes.RAST.CDS.2755 or Aliivibrio_salmonicida_A_A25_bc69__testmultiplegenomes.RAST.CDS.1714).
- H2O + Glycerophosphoglycerol -> H+ + Glycerol 3-phosphate + Glycerol in the cytosol. Glycerophosphodiester phosphodiesterase (EC 3.1.4.46), encoded by Aliivibrio_salmonicida_A_A25_bc69__testmultiplegenomes.RAST.CDS.3468.
- Glycerol 3-phosphate + Myristoyl-ACP (n-C14:0ACP) -> ACP + 1-tetradecanoyl-sn-glycerol 3-phosphate in the cytosol. glycerol 3 phosphate acyltransferase C14 0 (EC 2.3.1.15), encoded by Aliivibrio_salmonicida_A_A25_bc69__testmultiplegenomes.RAST.CDS.2717.
- H+ + Myristoyl-ACP (n-C14:0ACP) + 1-tetradecanoyl-sn-glycerol 3-phosphate -> ACP + 1,2-ditetradecanoyl-sn-glycerol 3-phosphate in the cytosol. 1 tetradecanoyl sn glycerol 3 phosphate O acyltransferase n C14 0 (EC 2.3.1.51), encoded by Aliivibrio_salmonicida_A_A25_bc69__testmultiplegenomes.RAST.CDS.912 or Aliivibrio_salmonicida_A_A25_bc69__testmultiplegenomes.RAST.CDS.388.
- ATP + ACP + Hexadecenoate (n-C16:1) -> 2 H+ + Diphosphate + AMP + Cis-hexadec-9-enoyl-[acyl-carrier protein] (n-C16:1) in the cytosol. acyl acyl carrier protein synthetase n C16 1 (EC 6.2.1.20), encoded by Aliivibrio_salmonicida_A_A25_bc69__testmultiplegenomes.RAST.CDS.1986 or Aliivibrio_salmonicida_A_A25_bc69__testmultiplegenomes.RAST.CDS.2014.
- 2 H+ + Glycerol 3-phosphate + Cis-hexadec-9-enoyl-[acyl-carrier protein] (n-C16:1) -> ACP + 1-hexadec-9-enoyl-sn-glycerol 3-phosphate in the cytosol. glycerol 3 phosphate acyltransferase C16 1 (EC 2.3.1.15), encoded by Aliivibrio_salmonicida_A_A25_bc69__testmultiplegenomes.RAST.CDS.2717.
- H2O + 1-hexadec-9-enoyl-sn-glycerol 3-phosphate <-> 2 H+ + Glycerol 3-phosphate + Hexadecenoate (n-C16:1) in the cytosol. Lysophospholipase L1 2 acylglycerophosphotidate n C16 1 periplasm (EC 3.1.1.5), encoded by (Aliivibrio_salmonicida_A_A25_bc69__testmultiplegenomes.RAST.CDS.3757 or Aliivibrio_salmonicida_A_A25_bc69__testmultiplegenomes.RAST.CDS.3784) or (Aliivibrio_salmonicida_A_A25_bc69__testmultiplegenomes.RAST.CDS.1714 or Aliivibrio_salmonicida_A_A25_bc69__testmultiplegenomes.RAST.CDS.2755).
- 2 H+ + Glycerol 3-phosphate + Palmitoyl-ACP (n-C16:0ACP) -> ACP + 1-hexadecanoyl-sn-glycerol 3-phosphate in the cytosol. glycerol 3 phosphate acyltransferase C16 0 (EC 2.3.1.15), encoded by Aliivibrio_salmonicida_A_A25_bc69__testmultiplegenomes.RAST.CDS.2717 or (Aliivibrio_salmonicida_A_A25_bc69__testmultiplegenomes.RAST.CDS.1986 or Aliivibrio_salmonicida_A_A25_bc69__testmultiplegenomes.RAST.CDS.2014).
- H2O + 1-hexadecanoyl-sn-glycerol 3-phosphate <-> 2 H+ + Glycerol 3-phosphate + Hexadecanoate (n-C16:0) in the cytosol. Lysophospholipase L1 2 acylglycerophosphotidate n C16 0 periplasm (EC 3.1.1.5), encoded by (Aliivibrio_salmonicida_A_A25_bc69__testmultiplegenomes.RAST.CDS.3784 or Aliivibrio_salmonicida_A_A25_bc69__testmultiplegenomes.RAST.CDS.3757) or (Aliivibrio_salmonicida_A_A25_bc69__testmultiplegenomes.RAST.CDS.2755 or Aliivibrio_salmonicida_A_A25_bc69__testmultiplegenomes.RAST.CDS.1714).
- H+ + Glycerol 3-phosphate + Octadecanoyl-ACP (n-C18:0ACP) -> ACP + 1-octadecanoyl-sn-glycerol 3-phosphate in the cytosol. glycerol 3 phosphate acyltransferase C18 0 (EC 2.3.1.15), encoded by Aliivibrio_salmonicida_A_A25_bc69__testmultiplegenomes.RAST.CDS.2717.
- H2O + 1-octadecanoyl-sn-glycerol 3-phosphate <-> H+ + Glycerol 3-phosphate + Octadecanoate (n-C18:0) in the cytosol. Lysophospholipase L1 2 acylglycerophosphotidate n C18 0 periplasm (EC 3.1.1.5), encoded by (Aliivibrio_salmonicida_A_A25_bc69__testmultiplegenomes.RAST.CDS.3784 or Aliivibrio_salmonicida_A_A25_bc69__testmultiplegenomes.RAST.CDS.3757) or (Aliivibrio_salmonicida_A_A25_bc69__testmultiplegenomes.RAST.CDS.1714 or Aliivibrio_salmonicida_A_A25_bc69__testmultiplegenomes.RAST.CDS.2755).
- 2 H+ + Glycerol 3-phosphate + Cis-octadec-11-enoyl-[acyl-carrier protein] (n-C18:1) -> ACP + 1-octadec-11-enoyl-sn-glycerol 3-phosphate in the cytosol. glycerol 3 phosphate acyltransferase C18 1 (EC 2.3.1.15), encoded by Aliivibrio_salmonicida_A_A25_bc69__testmultiplegenomes.RAST.CDS.2717.
- H+ + 1-octadec-11-enoyl-sn-glycerol 3-phosphate + Cis-octadec-11-enoyl-[acyl-carrier protein] (n-C18:1) -> ACP + 1,2-dioctadec-11-enoyl-sn-glycerol 3-phosphate in the cytosol. 1 octadec 7 enoyl sn glycerol 3 phosphate O acyltransferase n C18 1 (EC 2.3.1.51), encoded by Aliivibrio_salmonicida_A_A25_bc69__testmultiplegenomes.RAST.CDS.388 or Aliivibrio_salmonicida_A_A25_bc69__testmultiplegenomes.RAST.CDS.912.
- ATP + 1,2-Diacyl-sn-glycerol (dioctadec-11-enoyl, n-C18:1) <-> ADP + 1,2-dioctadec-11-enoyl-sn-glycerol 3-phosphate in the cytosol. diacylglycerol kinase n C18 1 (EC 2.7.1.107), encoded by Aliivibrio_salmonicida_A_A25_bc69__testmultiplegenomes.RAST.CDS.413.
- CTP + 1,2-dioctadec-11-enoyl-sn-glycerol 3-phosphate -> H+ + Diphosphate + CDP-1,2-dioctadec-11-enoylglycerol in the cytosol. CDP diacylglycerol synthetase n C18 1 (EC 2.7.7.41), encoded by Aliivibrio_salmonicida_A_A25_bc69__testmultiplegenomes.RAST.CDS.2257.
- Glycerol 3-phosphate + CDP-1,2-dioctadec-11-enoylglycerol <-> CMP + Phosphatidylglycerophosphate (dioctadec-11-enoyl, n-C18:1) in the cytosol. Phosphatidylglycerol synthase n C18 1 (EC 2.7.8.5), encoded by Aliivibrio_salmonicida_A_A25_bc69__testmultiplegenomes.RAST.CDS.950.
- H2O + Phosphatidylglycerophosphate (dioctadec-11-enoyl, n-C18:1) -> H+ + Phosphate + Phosphatidylglycerol (dioctadec-11-enoyl, n-C18:1) in the cytosol. phosphatidylglycerol phosphate phosphatase periplasm n C18 1 (EC 3.1.3.27), encoded by Aliivibrio_salmonicida_A_A25_bc69__testmultiplegenomes.RAST.CDS.717 or Aliivibrio_salmonicida_A_A25_bc69__testmultiplegenomes.RAST.CDS.1057.
- L-Serine + CDP-1,2-dioctadec-11-enoylglycerol -> 2 H+ + CMP + Phosphatidylserine (dioctadec-11-enoyl, n-C18:1) in the cytosol. Phosphatidylserine syntase n C18 1 (EC 2.7.8.8), encoded by Aliivibrio_salmonicida_A_A25_bc69__testmultiplegenomes.RAST.CDS.2701.
- 2 H+ + Phosphatidylserine (dioctadec-11-enoyl, n-C18:1) -> CO2 + Phosphatidylethanolamine (dioctadec-11-enoyl, n-C18:1) in the cytosol. Phosphatidylserine decarboxylase n C18 1 (EC 4.1.1.65), encoded by Aliivibrio_salmonicida_A_A25_bc69__testmultiplegenomes.RAST.CDS.2614 or Aliivibrio_salmonicida_A_A25_bc69__testmultiplegenomes.RAST.CDS.3454 or Aliivibrio_salmonicida_A_A25_bc69__testmultiplegenomes.RAST.CDS.3447.
- H2O + 1-octadec-11-enoyl-sn-glycerol 3-phosphate <-> 2 H+ + Glycerol 3-phosphate + Octadecenoate (n-C18:1) in the cytosol. Lysophospholipase L1 2 acylglycerophosphotidate n C18 1 periplasm (EC 3.1.1.5), encoded by (Aliivibrio_salmonicida_A_A25_bc69__testmultiplegenomes.RAST.CDS.3784 or Aliivibrio_salmonicida_A_A25_bc69__testmultiplegenomes.RAST.CDS.3757) or (Aliivibrio_salmonicida_A_A25_bc69__testmultiplegenomes.RAST.CDS.1714 or Aliivibrio_salmonicida_A_A25_bc69__testmultiplegenomes.RAST.CDS.2755).
- Glycerol 3-phosphate + Menaquinone 8 -> Dihydroxyacetone phosphate + Menaquinol 8 in the cytosol. glycerol 3 phosphate dehydrogenase menaquinone 8 (EC 1.1.99.5), encoded by (Aliivibrio_salmonicida_A_A25_bc69__testmultiplegenomes.RAST.CDS.3414 or Aliivibrio_salmonicida_A_A25_bc69__testmultiplegenomes.RAST.CDS.3413) or (Aliivibrio_salmonicida_A_A25_bc69__testmultiplegenomes.RAST.CDS.3407 and Aliivibrio_salmonicida_A_A25_bc69__testmultiplegenomes.RAST.CDS.3406).
- H2O + Dihydroxyacetone phosphate -> Phosphate + Dihydroxyacetone in the cytosol. Glycerone phosphate phosphohydrolase (EC 3.1.3.1, 3.1.3.2), encoded by Aliivibrio_salmonicida_A_A25_bc69__testmultiplegenomes.RAST.CDS.1264 or Aliivibrio_salmonicida_A_A25_bc69__testmultiplegenomes.RAST.CDS.1694.
- Menaquinol 8 + Dimethyl sulfoxide <-> H2O + Menaquinone 8 + Dimethyl sulfide in the cytosol. Dimethyl sulfoxide reductase Menaquinol 8, encoded by (Aliivibrio_salmonicida_A_A25_bc69__testmultiplegenomes.RAST.CDS.3683 or Aliivibrio_salmonicida_A_A25_bc69__testmultiplegenomes.RAST.CDS.3684) or Aliivibrio_salmonicida_A_A25_bc69__testmultiplegenomes.RAST.CDS.3686 or Aliivibrio_salmonicida_A_A25_bc69__testmultiplegenomes.RAST.CDS.3685.
- 2-Demethylmenaquinol 8 + Dimethyl sulfoxide <-> H2O + Dimethyl sulfide + 2-Demethylmenaquinone 8 in the cytosol. Dimethyl sulfoxide reductase Demethylmenaquinol 8, encoded by (Aliivibrio_salmonicida_A_A25_bc69__testmultiplegenomes.RAST.CDS.3683 or Aliivibrio_salmonicida_A_A25_bc69__testmultiplegenomes.RAST.CDS.3684) or Aliivibrio_salmonicida_A_A25_bc69__testmultiplegenomes.RAST.CDS.3686 or Aliivibrio_salmonicida_A_A25_bc69__testmultiplegenomes.RAST.CDS.3685.
- Fumarate + 2-Demethylmenaquinol 8 <-> Succinate + 2-Demethylmenaquinone 8 in the cytosol. fumarate reductase (EC 1.3.99.1), encoded by Aliivibrio_salmonicida_A_A25_bc69__testmultiplegenomes.RAST.CDS.2619 and Aliivibrio_salmonicida_A_A25_bc69__testmultiplegenomes.RAST.CDS.830 and Aliivibrio_salmonicida_A_A25_bc69__testmultiplegenomes.RAST.CDS.831 and Aliivibrio_salmonicida_A_A25_bc69__testmultiplegenomes.RAST.CDS.2620.
- H+ + NADH + 2-Demethylmenaquinone 8 -> NAD+ + 2-Demethylmenaquinol 8 in the cytosol. quinone reductase (EC 1.6.5.2, 1.6.5.3), encoded by Aliivibrio_salmonicida_A_A25_bc69__testmultiplegenomes.RAST.CDS.2329 or Aliivibrio_salmonicida_A_A25_bc69__testmultiplegenomes.RAST.CDS.1622.
- H+ + 2-Demethylmenaquinol 8 + Trimethylamine N-oxide <-> H2O + 2-Demethylmenaquinone 8 + Trimethylamine in the cytosol. Trimethylamine N oxide reductase demethylmenaquinol 8, encoded by (Aliivibrio_salmonicida_A_A25_bc69__testmultiplegenomes.RAST.CDS.3683 or Aliivibrio_salmonicida_A_A25_bc69__testmultiplegenomes.RAST.CDS.3684) or Aliivibrio_salmonicida_A_A25_bc69__testmultiplegenomes.RAST.CDS.3686 or Aliivibrio_salmonicida_A_A25_bc69__testmultiplegenomes.RAST.CDS.3685.
- H+ + Menaquinol 8 + Trimethylamine N-oxide <-> H2O + Menaquinone 8 + Trimethylamine in the cytosol. Trimethylamine N oxide reductase menaquinol 8, encoded by Aliivibrio_salmonicida_A_A25_bc69__testmultiplegenomes.RAST.CDS.3929 or Aliivibrio_salmonicida_A_A25_bc69__testmultiplegenomes.RAST.CDS.4174 or Aliivibrio_salmonicida_A_A25_bc69__testmultiplegenomes.RAST.CDS.4173 or Aliivibrio_salmonicida_A_A25_bc69__testmultiplegenomes.RAST.CDS.3928.
- dhor_S + Menaquinone 8 -> Orotate + Menaquinol 8 in the cytosol. dihydroorotic acid menaquinone 8 (EC 1.3.3.1), encoded by Aliivibrio_salmonicida_A_A25_bc69__testmultiplegenomes.RAST.CDS.1462.
- Fumarate + Menaquinol 8 <-> Succinate + Menaquinone 8 in the cytosol. fumarate reductase (EC 1.3.99.1), encoded by Aliivibrio_salmonicida_A_A25_bc69__testmultiplegenomes.RAST.CDS.2619 and Aliivibrio_salmonicida_A_A25_bc69__testmultiplegenomes.RAST.CDS.830 and Aliivibrio_salmonicida_A_A25_bc69__testmultiplegenomes.RAST.CDS.831 and Aliivibrio_salmonicida_A_A25_bc69__testmultiplegenomes.RAST.CDS.2620.
- H+ + NADH + Menaquinone 8 -> NAD+ + Menaquinol 8 in the cytosol. NADH dehydrogenase menaquinone 8 0 protons (EC 1.6.5.3), encoded by Aliivibrio_salmonicida_A_A25_bc69__testmultiplegenomes.RAST.CDS.2329 or Aliivibrio_salmonicida_A_A25_bc69__testmultiplegenomes.RAST.CDS.1622.
- H+ + Succinate + L-Cystathionine <-> L-Cysteine + O-Succinyl-L-homoserine in the cytosol. R02508 (EC 2.5.1.48), encoded by Aliivibrio_salmonicida_A_A25_bc69__testmultiplegenomes.RAST.CDS.2551.
- H2O + glycys <-> Glycine + L-Cysteine in the cytosol. Gly Cys aminopeptidase (EC 3.4.11.2), encoded by Aliivibrio_salmonicida_A_A25_bc69__testmultiplegenomes.RAST.CDS.2263 or Aliivibrio_salmonicida_A_A25_bc69__testmultiplegenomes.RAST.CDS.4075 or Aliivibrio_salmonicida_A_A25_bc69__testmultiplegenomes.RAST.CDS.1465 or Aliivibrio_salmonicida_A_A25_bc69__testmultiplegenomes.RAST.CDS.399 or Aliivibrio_salmonicida_A_A25_bc69__testmultiplegenomes.RAST.CDS.615.
- H2O + L glycinylglutamate <-> L-Glutamate + Glycine in the cytosol. methionyl aminopeptidase, encoded by Aliivibrio_salmonicida_A_A25_bc69__testmultiplegenomes.RAST.CDS.2263 or Aliivibrio_salmonicida_A_A25_bc69__testmultiplegenomes.RAST.CDS.4075 or Aliivibrio_salmonicida_A_A25_bc69__testmultiplegenomes.RAST.CDS.1465 or Aliivibrio_salmonicida_A_A25_bc69__testmultiplegenomes.RAST.CDS.399 or Aliivibrio_salmonicida_A_A25_bc69__testmultiplegenomes.RAST.CDS.615.
- ATP + L-Glutamate + 10-Formyltetrahydrofolate -> H+ + ADP + Phosphate + 10-Formyltetrahydrofolyl L-glutamate in the cytosol. 10 Formyltetrahydrofolate L glutamate ligase ADP forming (EC 6.3.2.12, 6.3.2.17), encoded by Aliivibrio_salmonicida_A_A25_bc69__testmultiplegenomes.RAST.CDS.884 and Aliivibrio_salmonicida_A_A25_bc69__testmultiplegenomes.RAST.CDS.884.